Path2Models BMID000000141733: Aflatoxin biosynthesis
Organism: Chlamydia muridarum (strain MoPn / Nigg)
1 reaction and 4 genes.
The model assigns no subsystems; reactions are grouped by the KEGG pathway of their KEGG reaction, so a group may be only a fragment of its pathway. Arrows are two-way because the pipeline did not curate directions.

1. Acetyl-CoA:carbon-dioxide ligase (ADP-forming), EC 6.4.1.2
   H(+) + malonyl-CoA(5-) + ADP + phosphate <=> acetyl-CoA(4-) + ATP + bicarbonate  (intracellular)
   Genes: accB [TC0399] or accC [TC0400] or TC_RS02720 [TC0536] or accD [TC0566]